reduced_model_S5 (LewisLabUCSD/iCHO3K): EXTRACELLULAR EXCHANGE
Organism: an organism or community that the file does not name
242 reactions.

Boundary reactions, extracellular space, both ways: cholesteryl docosahexanoate, cholesterol-ester (22:6, delta 4,7,10,13,16,19); 11-deoxycortisol; 11-deoxycorticosterone; 17alpha-hydroxypregnenolone; 1-alpha,25-dihydroxyvitamin d3; 3-Hydroxydecanedioic acid; 7-ketolithocholate; 5alpha-pregnane-3,20-dione; 2-methoxyestrone; 2-methoxyestradiol-17beta; chenodeoxycholic acid-3glucuronide, cdca-3g; 17alpha-hydroxypregnenolone sulfate; 11-Dehydro-thromboxane B2; 5alpha-androstane-3alpha,17beta-diol; allopregnanolone; 7,8-dihydrobiopterin; 5,15-dihete; deoxycholic acid-24glucuronide, cda-24g; dopamine-3-o-glucuronide; dopamine-4-o-glucuronide; 16alpha-hydroxydehydroepiandrosterone; 5-s-cysteinylglycine dopa; glutarate; ldl (low-density lipoprotein); ldl-remnant (low-density lipoprotein); homovanillate; lithocholic acid-24glucuronide, cdca-24g; lithocholic acid-3glucuronide, cdca-3g; n-acetylneuraminate; n-acetylneuraminosyl-d-galactosyl-n-acetyl-d-galactosaminyl-(n-acetylneuraminosyl)-d-galactosyl-d-glucosylceramide dianion; gd2; gm1b; keto-phenylpyruvate; pregnenolone; 5beta-cholestane-3alpha,7alpha,26-triol; 10-formyltetrahydrofolate; 10-formyltetrahydrofolate-[glu](7); 1 methylnicotinamide c7h9n2o; 2 hydroxybutyrate c4h7o3; 2-hydroxyphenylacetate; 3,4-dihydroxyphenylethyleneglycol; 3,4-dihydroxy-l-phenylalanine; L-Dopa; 3',5'-cyclic gmp; 4-aminobutanoate; 4-aminobutanal; 4hdebrisoquine c; trans 4 hydroxy l proline c5h9no3; 4-methylpentanal; 4mtolbutamide c; 5alpha-dihydrotestosterone glucuronide; 5-formyltetrahydrofolate; 5-methyltetrahydrofolate; heptaglutamyl folate (dhf); heptaglutamyl folate (thf); Acetone; n-acetyl-d-glucosamine; adp c10h12n5o10p2; 1-alkyl 2-lysoglycerol 3-phosphocholine; beta-alanine; d-alanyl-d-alanine; aldstrn c; androsterone glucuronide; antipyrene c; aquacob(iii)alamin; l-arabinose; l-argininium(1+); d-aspartate(1-); (r)-3-hydroxybutanoate; bilirubin beta-diglucuronide; biocyt c; biotin; beta-tocopherol; (5z,9e,14z)-(8xi,11r,12s)-11,12-epoxy-8-hydroxyicosa-5,9,14-trienoate; camp c10h11n5o6p; alloxan; alpha-Cehc; gama-carboxyethyl-hydroxychroman; hypothiocyanite; hypochlorous acid; alpha-cehc-glucuronide; gama-cehc-glucuronide; chloride; cmp c9h12n3o8p; carbon monoxide; coumarin; 2h-1-benzopyran-2-one; coproporphyrinogen i; creatine cytosol; cervonic acid, c22:6 n-3; chondroitin sulfate e (galnac4,6dis-glca) proteoglycan; hydrogen cyanide; deoxycholate; debrisoquine c; dgmp c10h12n5o7p; dgtp c10h12n5o13p3; 3alpha,7alpha-dihydroxy-5beta-cholestanate; 7,8-dihydrofolate; digalactosylceramidesulfate; dmantipyrine c; 2,6 dimethylheptanoyl carnitine; ebastine c; hydroxylated ebastine; 17beta-estradiol 3-glucosiduronic acid; 16-glucuronide-estriol; estrone 3-glucosiduronic acid; ethanol; fmn c17h19n4o9p; iv3-a-neuac,iii3-a-fuc-nlc4cer; iv3-a-neu5ac,iii4-a-fuc-lc4cer; (gal)4 (glc)1 (glcnac)3 (lfuc)3 (cer)1 (13 - 14); gal-glcnac-gal globoside; (gal)4 (glc)1 (glcnac)2 (lfuc)1 (cer)1 (14); galactitol; d-glucosamine; d-glucuronate; gamma-glutamyl-beta-cyanoalanine; glycine betaine; (s)-glycerate; glycylglycine c4h8n2o3; glycylleucine; glycylproline; glycylsarcosine; gq1balpha; oxidized glutathione; gtp c10h12n5o14p3; guanine; apoa1; chitobiose; 3-keto-beta-d-galactose; lactose-6p; galactosylglycerol; 3-ketolactose; uroporphyrinogen i(8-); gamma-glutamyl-3-aminopropiononitrile; gm4-pool; gm2-pool; gm1-pool; lithocholate; prostaglandin a2; prostaglandin e3; umbelliferone; 7-hydroxy-2h-1-benzopyran-2-one; l-histidine; hypoxanthine; iodide; l-iduronate; idp c10h11n4o11p2; l-isoleucine; imp c10h11n4o8p; indole 3 acetate c10h8no2; keratan sulfate i; (r)-lactate.

Boundary reactions, extracellular space, both ways: l-cystine; leukotriene b4(1-); leukotriene c4 er; leucylleucine; limnen c; l-kynurenine; Linoleic Acid; maltopentaose; d-mannose; l-methionine; n-acetyl-beta-d-glucosaminyl-1,2-alpha-d-mannosyl-1,3-(n-acetyl-beta-d-glucosaminyl-1,2-alpha-d-mannosyl-1,6)-(n-acetyl-beta-d-glucosaminyl-1,4)-beta-d-mannosyl-1,4-n-acetyl-beta-d-glucosaminyl-r; nicotinamide; naphthalene; o2; 9-o-acetylated gd3; 9-o-acetylated gt3; hydroxide ion ho; naphthalene epoxide; oxalate; 1-alkyl 2-acteylglycerol 3-phosphocholine; peptidyl-l-lysine; perillyl alcohol; phytanic acid; l-prolinylglycine; prostaglandin-b1; 5-phospho-alpha-d-ribose 1-diphosphate; ubiquinone-10; all-trans-retinol; retinoate; d-ribose; riboflavin c17h20n4o6; pa6; (s)-3-sulfonatolactate(2-); triglyceride; d-tagatose; taurodeoxycholate; thiamin monophosphate; thiamin triphosphate c12h16n4o10p3s; l-threonine; thymine c5h6n2o2; l-thyroxine; tolbutamide c; triiodothyronine; l-tryptophan; testosterone 3-glucosiduronic acid; ump c9h11n2o9p; uracil; urate c5h4n4o3; urea ch4n2o; Uridine 5'-triphosphate; l-valine; calciol; (+)-vitamin d3; omega hydroxy dodecanoate (n-c12:0); omega hydroxy tetradecanoate (n-c14:0); cholesterol ester; choline c5h14no; cholate c; 1-timnodnoyl-cholesterol, cholesterol-ester (20:5, delta 5,8,11,14,17); 1-gamma-linolenoyl-cholesterol, cholesterol-ester (18:3, delta 6, 9, 12); 7alpha,12alpha-dihydroxycholest-4-en-3-one; 17alpha-hydroxyprogesterone; 5alpha-androstane-3,17-dione; androst-4-ene-3,17-dione; n(1)-acetylspermidine; 2-hydroxyestradiol-17beta; cholic acid-24glucuronide, ca-24g; chenodeoxycholic acid-24glucuronide, cdca-24g; 5-s-glutathionyl-dopamine; 21-hydroxyallopregnanolone; (+-)-5-hydroxy-6e,8z,11z,14z,17z-eicosapentaenoic acid; 18r-hydroxy-5z,8z,11z,14z,16e-eicosapentaenoic acid; deoxycholic acid-3glucuronide, cda-3g; hyocholic acid-24glucuronide, hca-24g; hyocholic acid-6glucuronide, hca-6g; hyodeoxycholic acid-24glucuronide, hdca-24g; hyodeoxycholic acid-6glucuronide, hdca-6g; n-acetyl-d-galactosamine; hdl (high-density lipoprotein); hdl-remnant (high-density lipoprotein); pregnenolone sulfate; 3-Hydroxy-Adipate; 7z,10z-hexadecadienoic acid; 3-hydroxy butyryl carnitine; 3-hydroxydodecanoylcarnitine; 3-hydroxydecanoylcarnitine; 3-hydroxyhexadecanoylcarnitine; 3-hydroxy-tetradecanoyl carnitine; tiglyl carnitine; (e)-2-methylbut-2-enoyl carnitin; isovaleryl carnitine; (z,z,z)-7,10,13-hexadecatrienoic acid; trans-delta-2-heptadecanoic acid; trans,cis,cis-2,11,14-eicosatrienoic acid.